One subsystem of Path2Models BMID000000140782, a genome-scale metabolic model of Halomonas elongata (strain ATCC 33173 / DSM 2581 / NBRC 15536 / NCIMB 2198 / 1H9): 35 reactions and 37 genes.
The model assigns no subsystems; reactions are grouped by the KEGG pathway of their KEGG reaction, so a group may be only a fragment of its pathway. Arrows are two-way because the pipeline did not curate directions.

1. Palmitoyl-CoA:oxygen 2-oxidoreductase, EC 1.3.3.6, 1.3.8.7, 1.3.8.8, 1.3.8.9, 1.3.99.-, 1.3.99.13, 1.3.99.3
   H(+) + palmitoyl-CoA + FAD <-> H(+) + FADH2 + (E)-hexadec-2-enoyl-CoA  (intracellular)
   Genes: HELO_RS04600 [HELO_1858]
   KEGG R01279

2. (S)-3-Hydroxyhexadecanoyl-CoA hydro-lyase, EC 4.2.1.17, 4.2.1.74
   H2O + (E)-hexadec-2-enoyl-CoA <-> (S)-3-hydroxypalmitoyl-CoA  (intracellular)
   Genes: fadB [HELO_1758]
   KEGG R04738

3. (S)-3-Hydroxyhexadecanoyl-CoA:NAD+ oxidoreductase, EC 1.1.1.211, 1.1.1.35
   H(+) + NADH(2-) + 3-oxopalmitoyl-CoA(4-) <-> NAD(+) + (S)-3-hydroxypalmitoyl-CoA  (intracellular)
   Genes: fadB [HELO_1758]
   KEGG R04737

4. (S)-3-Hydroxybutanoyl-CoA:NAD+ oxidoreductase, EC 1.1.1.157, 1.1.1.211, 1.1.1.35
   H(+) + NADH(2-) + acetoacetyl-CoA(4-) <-> (S)-3-hydroxybutanoyl-CoA(4-) + NAD(+)  (intracellular)
   Genes: fadB [HELO_1758] or HELO_RS09625 [HELO_2748]
   KEGG R01975

5. (S)-3-Hydroxybutanoyl-CoA hydro-lyase, EC 4.2.1.-, 4.2.1.116, 4.2.1.17, 4.2.1.55
   H2O + crotonoyl-CoA(4-) <-> (S)-3-hydroxybutanoyl-CoA(4-)  (intracellular)
   Genes: fadB [HELO_1758] or HELO_RS11785 [HELO_3138] or MetaCyc_GJEE_2446_MONOMER
   KEGG R03026

6. (S)-3-Hydroxybutanoyl-CoA 3-epimerase, EC 5.1.2.3
   (R)-3-hydroxybutanoyl-CoA(4-) <-> (S)-3-hydroxybutanoyl-CoA(4-)  (intracellular)
   Genes: fadB [HELO_1758]
   KEGG R03276

7. (S)-hydroxyhexanoyl-CoA:NAD+ oxidoreductase, EC 1.1.1.211, 1.1.1.35
   H(+) + NADH(2-) + 3-oxohexanoyl-CoA <-> (S)-3-hydroxyhexanoyl-CoA + NAD(+)  (intracellular)
   Genes: fadB [HELO_1758]
   KEGG R04748

8. (S)-Hydroxyhexanoyl-CoA hydro-lyase, EC 4.2.1.-, 4.2.1.17, 4.2.1.74
   H2O + trans-hex-2-enoyl-CoA <-> (S)-3-hydroxyhexanoyl-CoA  (intracellular)
   Genes: fadB [HELO_1758]
   KEGG R04749

9. (S)-hydroxyoctanoyl-CoA:NAD+ oxidoreductase, EC 1.1.1.211, 1.1.1.35
   H(+) + NADH(2-) + 3-oxooctanoyl-CoA <-> (S)-3-hydroxyoctanoyl-CoA + NAD(+)  (intracellular)
   Genes: fadB [HELO_1758]
   KEGG R04745

10. (S)-Hydroxyoctanoyl-CoA hydro-lyase, EC 4.2.1.17, 4.2.1.74
   H2O + trans-oct-2-enoyl-CoA <-> (S)-3-hydroxyoctanoyl-CoA  (intracellular)
   Genes: fadB [HELO_1758]
   KEGG R04746

11. (S)-hydroxydecanoyl-CoA:NAD+ oxidoreductase, EC 1.1.1.211, 1.1.1.35
   H(+) + NADH(2-) + 3-oxodecanoyl-CoA <-> (S)-3-hydroxydecanoyl-CoA + NAD(+)  (intracellular)
   Genes: fadB [HELO_1758]
   KEGG R04743

12. (S)-Hydroxydecanoyl-CoA hydro-lyase, EC 4.2.1.17, 4.2.1.74
   H2O + trans-dec-2-enoyl-CoA <-> (S)-3-hydroxydecanoyl-CoA  (intracellular)
   Genes: fadB [HELO_1758] or MetaCyc_GJEE_2446_MONOMER or MetaCyc_GJEE_693_MONOMER or MetaCyc_GJEE_785_MONOMER or MetaCyc_GJEE_1473_MONOMER or MetaCyc_GJEE_1988_MONOMER or MetaCyc_GJEE_3015_MONOMER
   KEGG R04744

13. rubredoxin:NAD+ oxidoreductase, EC 1.18.1.1, 1.18.1.3, 1.18.1.4
   H(+) + 2 a reduced rubredoxin + NAD(+) <-> NADH(2-) + 2 an oxidized rubredoxin  (intracellular)
   Genes: HELO_RS18765 [HELO_4414] or MetaCyc_GJEE_3497_MONOMER
   KEGG R02000

14. (S)-3-hydroxydodecanoyl-CoA:NAD+ oxidoreductase, EC 1.1.1.211, 1.1.1.35
   H(+) + NADH(2-) + 3-oxolauroyl-CoA <-> (S)-3-hydroxylauroyl-CoA + NAD(+)  (intracellular)
   Genes: fadB [HELO_1758]
   KEGG R04741

15. (S)-3-Hydroxydodecanoyl-CoA hydro-lyase, EC 4.2.1.17, 4.2.1.74
   H2O + trans-dodec-2-enoyl-CoA(4-) <-> (S)-3-hydroxylauroyl-CoA  (intracellular)
   Genes: fadB [HELO_1758]
   KEGG R04170

16. primary_alcohol:NAD+ oxidoreductase, EC 1.1.1.1, 1.1.1.71
   H(+) + NADH(2-) + aldehyde <-> NAD(+) + a primary alcohol  (intracellular)
   Genes: adhP [HELO_2818] or HELO_RS13555 [HELO_3466] or MetaCyc_GJEE_42_MONOMER or MetaCyc_GJEE_315_MONOMER or MetaCyc_GJEE_190_MONOMER or MetaCyc_GJEE_345_MONOMER or MetaCyc_GJEE_468_MONOMER or MetaCyc_GJEE_1548_MONOMER or MetaCyc_GJEE_1873_MONOMER or MetaCyc_GJEE_1941_MONOMER
   KEGG R00623, R07326

17. (S)-3-Hydroxytetradecanoyl-CoA:NAD+ oxidoreductase, EC 1.1.1.211, 1.1.1.35
   H(+) + NADH(2-) + 3-oxotetradecanoyl-CoA <-> (S)-3-hydroxytetradecanoyl-CoA + NAD(+)  (intracellular)
   Genes: fadB [HELO_1758]
   KEGG R04739

18. (S)-3-Hydroxytetradecanoyl-CoA hydro-lyase, EC 4.2.1.17, 4.2.1.74
   H2O + trans-tetradec-2-enoyl-CoA <-> (S)-3-hydroxytetradecanoyl-CoA  (intracellular)
   Genes: fadB [HELO_1758]
   KEGG R04740

19. Aldehyde:NAD+ oxidoreductase, EC 1.2.1.3, 1.2.1.5
   H2O + aldehyde + NAD(+) <-> 2 H(+) + NADH(2-) + fatty acid anion  (intracellular)
   Genes: exaC [HELO_2817] or amaB [HELO_4312] or MetaCyc_GJEE_56_MONOMER or MetaCyc_GJEE_469_MONOMER or MetaCyc_GJEE_554_MONOMER or MetaCyc_GJEE_580_MONOMER or MetaCyc_GJEE_1858_MONOMER or MetaCyc_GJEE_2471_MONOMER or MetaCyc_GJEE_2990_MONOMER or MetaCyc_GJEE_1872_MONOMER
   KEGG R00538, R00631

20. Decanoyl-CoA:(acceptor) 2,3-oxidoreductase, EC 1.3.3.6, 1.3.8.7, 1.3.8.8, 1.3.99.-, 1.3.99.13, 1.3.99.3
   H(+) + FADH2 + trans-dec-2-enoyl-CoA <-> H(+) + decanoyl-CoA + FAD  (intracellular)
   Genes: HELO_RS04600 [HELO_1858]
   KEGG R04754

21. Decanoyl-CoA:acetyl-CoA C-acyltransferase, EC 2.3.1.155, 2.3.1.16, 2.3.1.9
   CoA + 3-oxolauroyl-CoA <-> acetyl-CoA(4-) + decanoyl-CoA  (intracellular)
   Genes: fadA [HELO_1759]
   KEGG R04742

22. butanoyl-CoA:acetyl-CoA C-butanoyltransferase, EC 2.3.1.155, 2.3.1.16, 2.3.1.9
   CoA + 3-oxohexanoyl-CoA <-> acetyl-CoA(4-) + butanoyl-CoA  (intracellular)
   Genes: HELO_RS06235 [HELO_2140] or HELO_RS17185 [HELO_4131] or fadA [HELO_1759]
   KEGG R01177

23. Hexanoyl-CoA:acetyl-CoA C-acyltransferase, EC 2.3.1.155, 2.3.1.16, 2.3.1.9
   CoA + 3-oxooctanoyl-CoA <-> acetyl-CoA(4-) + hexanoyl-CoA  (intracellular)
   Genes: fadA [HELO_1759]
   KEGG R04747

24. Octanoyl-CoA:acetyl-CoA C-acyltransferase, EC 2.3.1.155, 2.3.1.16, 2.3.1.9
   CoA + 3-oxodecanoyl-CoA <-> acetyl-CoA(4-) + octanoyl-CoA(4-)  (intracellular)
   Genes: fadA [HELO_1759]
   KEGG R03778

25. Lauroyl-CoA:acetyl-CoA C-acyltransferase, EC 2.3.1.155, 2.3.1.16, 2.3.1.9
   CoA + 3-oxotetradecanoyl-CoA <-> acetyl-CoA(4-) + lauroyl-CoA(4-)  (intracellular)
   Genes: fadA [HELO_1759]
   KEGG R03858

26. myristoyl-CoA:acetylCoA C-myristoyltransferase, EC 2.3.1.155, 2.3.1.16, 2.3.1.9
   CoA + 3-oxopalmitoyl-CoA(4-) <-> acetyl-CoA(4-) + myristoyl-CoA(4-)  (intracellular)
   Genes: fadA [HELO_1759]
   KEGG R03991

27. Acetyl-CoA:acetyl-CoA C-acetyltransferase, EC 2.3.1.16, 2.3.1.9
   CoA + acetoacetyl-CoA(4-) <-> 2 acetyl-CoA(4-)  (intracellular)
   Genes: HELO_RS06235 [HELO_2140] or HELO_RS17185 [HELO_4131]
   KEGG R00238

28. Tetradecanoyl-CoA:(acceptor) 2,3-oxidoreductase, EC 1.3.3.6, 1.3.8.7, 1.3.8.8, 1.3.8.9, 1.3.99.-, 1.3.99.13, 1.3.99.3
   H(+) + myristoyl-CoA(4-) + FAD <-> H(+) + FADH2 + trans-tetradec-2-enoyl-CoA  (intracellular)
   Genes: HELO_RS04600 [HELO_1858]
   KEGG R03990

29. Lauroyl-CoA:(acceptor) 2,3-oxidoreductase, EC 1.3.3.6, 1.3.8.7, 1.3.8.8, 1.3.99.-, 1.3.99.13, 1.3.99.3
   H(+) + lauroyl-CoA(4-) + FAD <-> H(+) + FADH2 + trans-dodec-2-enoyl-CoA(4-)  (intracellular)
   Genes: HELO_RS04600 [HELO_1858]
   KEGG R03857

30. Octanoyl-CoA:oxygen 2-oxidoreductase, EC 1.3.3.6, 1.3.8.7, 1.3.8.8, 1.3.99.-, 1.3.99.13, 1.3.99.3
   H(+) + octanoyl-CoA(4-) + FAD <-> H(+) + FADH2 + trans-oct-2-enoyl-CoA  (intracellular)
   Genes: HELO_RS04600 [HELO_1858]
   KEGG R03777

31. Hexanoyl-CoA:(acceptor) 2,3-oxidoreductase, EC 1.3.3.6, 1.3.8.1, 1.3.8.7, 1.3.8.8, 1.3.99.-, 1.3.99.13, 1.3.99.2, 1.3.99.3
   H(+) + FADH2 + trans-hex-2-enoyl-CoA <-> H(+) + hexanoyl-CoA + FAD  (intracellular)
   Genes: HELO_RS04600 [HELO_1858]
   KEGG R04751

32. Butanoyl-CoA:oxygen 2-oxidoreductase, EC 1.3.3.6, 1.3.8.1, 1.3.8.7, 1.3.99.-, 1.3.99.2, 1.3.99.3
   H(+) + crotonoyl-CoA(4-) + FADH2 <-> H(+) + butanoyl-CoA + FAD  (intracellular)
   Genes: HELO_RS04600 [HELO_1858]
   KEGG R01175

33. cis,cis-3,6-Dodecadienoyl-CoA delta3-cis-delta2-trans-isomerase, EC 5.3.3.8
   trans,cis-Lauro-2,6-dienoyl-CoA <-> cis,cis-3,6-Dodecadienoyl-CoA  (intracellular)
   Genes: fadB [HELO_1758]
   KEGG R04756

34. Glutaryl-CoA:(acceptor) 2,3-oxidoreductase (decarboxylating), EC 1.3.8.6, 1.3.99.7
   H(+) + CO(2) + crotonoyl-CoA(4-) + FADH2 <-> 2 H(+) + glutaryl-CoA(5-) + FAD  (intracellular)
   Genes: HELO_RS07840 [HELO_2426]
   KEGG R02487

35. Palmitate:CoA ligase (AMP-forming), EC 6.2.1.12, 6.2.1.3
   diphosphate(3-) + AMP + palmitoyl-CoA <-> palmitate + CoA + ATP  (intracellular)
   Genes: HELO_RS06125 [HELO_2118]
   KEGG R01280

Subsystem: Fatty acid degradation